Leaf220 (apachecolab/GEM-Generation-Pipeline): Folate metabolism
Organism: an organism or community that the file does not name
22 reactions and 20 genes.

reaction | equation | compartment | EC | gene rule | PMID
4-amino-4-deoxychorismate synthase | Chorismate + L-Glutamine -> 4-amino-4-deoxychorismate + L-Glutamate | cytosol | 2.6.1.85 | WP_055834825.1 or WP_201781846.1 | -
4-aminobenzoate synthase | 4-amino-4-deoxychorismate -> 4-Aminobenzoate + H+ + Pyruvate | cytosol | 4.1.3.38 | WP_055834825.1 | -
Dihydropteroate synthase | 2 Amino 4 hydroxy 6 hydroxymethyl 7 8 dihydropteridine + 4-Aminobenzoate -> Dihydropteroate + H_2O | cytosol | - | WP_055842803.1 | -
Dihydrofolate synthase | ATP + Dihydropteroate + L-Glutamate -> ADP + 7,8-Dihydrofolate + H+ + Phosphate | cytosol | 6.3.2.12, 6.3.2.17 | WP_055842229.1 | -
Dihydrofolate reductase (NAD+) | 7,8-Dihydrofolate + H+ + NADH -> NAD+ + 5,6,7,8-Tetrahydrofolate | cytosol | 1.5.1.3 | - | -
Glycine Cleavage System | Glycine + NAD+ + 5,6,7,8-Tetrahydrofolate -> CO_2 + 5,10-Methylenetetrahydrofolate + NADH + Ammonium | cytosol | 1.4.4.2, 1.8.1.4, 2.1.2.10 | WP_055838018.1 or WP_055838774.1 or (WP_055838018.1 and WP_055838905.1) or (WP_055838774.1 and WP_055838905.1) | -
Methylenetetrahydrofolate dehydrogenase (NADP) | 5,10-Methylenetetrahydrofolate + NADP+ <-> 5,10-Methenyltetrahydrofolate + NADPH | cytosol | 1.5.1.5 | WP_055838003.1 | -
Methenyltetrahydrofolate cyclohydrolase | H_2O + 5,10-Methenyltetrahydrofolate <-> 10-Formyltetrahydrofolate + H+ | cytosol | 1.5.1.15, 3.5.4.9 | WP_055838003.1 | -
Formyltetrahydrofolate deformylase | 10-Formyltetrahydrofolate + H_2O -> Formate + H+ + 5,6,7,8-Tetrahydrofolate | cytosol | 3.5.1.10 | WP_055841151.1 | -
Methylenetetrahydrofolate dehydrogenase  NAD | 5,10-Methylenetetrahydrofolate + NAD+ -> 5,10-Methenyltetrahydrofolate + NADH | cytosol | 1.5.1.15 | WP_055839368.1 | -
5,10-methylenetetrahydrofolate reductase (NADH) | 2 H+ + 5,10-Methylenetetrahydrofolate + NADH -> 5-Methyltetrahydrofolate + NAD+ | cytosol | 1.5.1.20 | WP_055835175.1 | -
5 10 methylenetetrahydrofolatereductase  NADPH | 2 H+ + 5,10-Methylenetetrahydrofolate + NADPH -> 5-Methyltetrahydrofolate + NADP+ | cytosol | 1.5.1.20 | WP_055835175.1 | -
Alkaline phosphatase  Dihydroneopterin | 2-Amino-4-hydroxy-6-(erythro-1,2,3-trihydroxypropyl)dihydropteridine triphosphate + 3 H_2O -> Dihydroneopterin + 2 H+ + 3 Phosphate | cytosol | 3.1.3.1 | WP_055837852.1 | -
Dihydroneopterin aldolase | Dihydroneopterin -> 2 Amino 4 hydroxy 6 hydroxymethyl 7 8 dihydropteridine + Glycolaldehyde | cytosol | - | - | -
2-amino-4-hydroxy-6-hydroxymethyldihydropteridine diphosphokinase | 2 Amino 4 hydroxy 6 hydroxymethyl 7 8 dihydropteridine + ATP -> 2 Amino 4 hydroxy 6 hydroxymethyl 7 8 dihydropteridine diphosphate + AMP + H+ | cytosol | - | WP_055842356.1 | -
Dihydropteroate synthase | 2 Amino 4 hydroxy 6 hydroxymethyl 7 8 dihydropteridine diphosphate + 4-Aminobenzoate -> Dihydropteroate + Diphosphate | cytosol | 2.5.1.15 | WP_055842803.1 | -
Dihydroneopterin aldolase reversible | Dihydroneopterin <-> 6-hydroxymethyl dihydropterin + Glycolaldehyde | cytosol | 4.1.2.25 | WP_055840313.1 | -
6-hydroxymethyl-dihydropterin pyrophosphokinase | 6-hydroxymethyl dihydropterin + ATP -> 6-hydroxymethyl-dihydropterin pyrophosphate + AMP + H+ | cytosol | 2.7.6.3 | WP_055842356.1 | -
Dihydropteroate synthase | 4-Aminobenzoate + 6-hydroxymethyl-dihydropterin pyrophosphate -> Dihydropteroate + Diphosphate | cytosol | 2.5.1.15 | WP_055842803.1 | -
Dihydroneopterin monophosphate dephosphorylase | Dihydroneopterin monophosphate + H_2O -> Dihydroneopterin + Phosphate | cytosol | 3.6.1.- | WP_055840138.1 or WP_055843211.1 or WP_082448480.1 | -
Dihydroneopterin triphosphate pyrophosphatase | 2-Amino-4-hydroxy-6-(erythro-1,2,3-trihydroxypropyl)dihydropteridine triphosphate + H_2O -> Dihydroneopterin monophosphate + H+ + Diphosphate | cytosol | 3.6.1.67 | WP_055840076.1 or WP_055840138.1 or WP_055840159.1 or WP_082448480.1 | -
5 formethyltetrahydrofolate cyclo ligase | 5-Formyltetrahydrofolate + ATP -> ADP + 5,10-Methenyltetrahydrofolate + Phosphate | cytosol | 6.3.3.2 | WP_055840703.1 | -

Genes: WP_055834825.1, WP_201781846.1, WP_055837852.1, WP_055842229.1, WP_055840313.1, WP_055842803.1, WP_055840138.1, WP_055843211.1, WP_082448480.1, WP_055840076.1, WP_055840159.1, WP_055840703.1, WP_055841151.1, WP_055838018.1, WP_055838774.1, WP_055838905.1, WP_055842356.1, WP_055838003.1, WP_055839368.1, WP_055835175.1